Alginate biosynthesis in an organism or community that the file does not name
Subsystem of SRR9275549.asm1 (Gibbons-Lab/2021_microbiome_course_data), a genome-scale metabolic model of an organism or community that the file does not name. It holds 4 reactions and 2 genes.
The model file names no subsystems; reactions are grouped by the subsystem or pathway that their identifiers have in BiGG, VMH, KEGG or MetaCyc, so a group may be only a fragment of its pathway.

1. GDP mannose 6 dehydrogenase (GDPMANNDH)
   GDP-D-mannose + H2O + 2 Nicotinamide adenine dinucleotide -> GDP D mannuronate + 3 H+ + 2 Nicotinamide adenine dinucleotide - reduced  (cytosol)
   Genes: k141_70_25

2. Prealginate biosynthesis from KT2440 (PALGSKT)
   5 GDP D mannuronate [cytosol] + H2O [cytosol] -> 5 GDP [cytosol] + 5 H+ [periplasm] + Prealginate KT2440 beta 1 4 linked copolymers of beta D mannuronic acid 5 units [periplasm]

3. O Acetylation of Alginate  5 units   acetyl coa dependent (ALGAC5)
   5 Acetyl-CoA [cytosol] + Prealginate KT2440 beta 1 4 linked copolymers of beta D mannuronic acid 5 units [periplasm] -> Alginate 5 units of D mannuronate completelly acetylated [periplasm] + 5 Coenzyme A [cytosol]
   Genes: k141_167_4

4. Alginate secretion  AlgE dependent (ALGSex6)
   Alginate 5 units of D mannuronate completelly acetylated [periplasm] -> Alginate 5 units of D mannuronate completelly acetylated [extracellular space]

Genes: k141_167_4, k141_70_25